gel_reference_model (margu2/iGEL604-GEM): C5-Branched dibasic acid metabolism
Organism: an organism or community that the file does not name
5 reactions and 8 genes.

reaction | equation | compartment | EC | gene rule | PMID
R00226: pyruvate:pyruvate acetaldehydetransferase (decarboxylating); | CO2 + (S)-2-Acetolactate ⇌ 2 Pyruvate | system | 2.2.1.6 | IB49_05185 or IB49_12360 or IB49_05180 | -
R00994: (2R,3S)-3-methylmalate:NAD+ oxidoreductase | NADH + CO2 + H+ + 2-Oxobutanoate ⇌ NAD+ + D-erythro-3-Methylmalate | system | 1.1.1.85 | IB49_05165 | -
R03898: 2-methylmaleate hydratase; | H2O + 2-Methylmaleate ⇌ D-erythro-3-Methylmalate | system | 4.2.1.35 | IB49_05160 or IB49_05155 | -
R02404: Itaconate:CoA ligase (ADP-forming) | ATP + CoA + Itaconate ⇌ ADP + Orthophosphate + Itaconyl-CoA | system | 6.2.1.5 | IB49_16275 or IB49_16270 | -
R03896: (R)-2-Methylmalate hydro-lyase (2-methylmaleate-forming) | (R)-2-Methylmalate ⇌ H2O + 2-Methylmaleate | system | 4.2.1.35 | IB49_05160 or IB49_05155 | -

Genes: IB49_05185, IB49_12360, IB49_05180, IB49_05165, IB49_16275, IB49_16270, IB49_05160, IB49_05155